phosphatidylcholine biosynthesis IV in an organism or community that the file does not name
Subsystem of L_lactis_3A (DriesClose/Validation-PaRMMoSaHN), a genome-scale metabolic model of an organism or community that the file does not name. It holds 3 reactions and 1 gene.

1. S-Adenosyl-L-methionine:ethanolamine-phosphate N-methyltransferase (rxn01478_c0), EC 2.1.1.103
   S-Adenosyl-L-methionine + Phosphoethanolamine <-> H+ + S-Adenosyl-homocysteine + N-Methylethanolamine phosphate  (cytosol)
   Genes: EABAIN_05290

2. S-Adenosyl-L-methionine:phosphodimethylethanolamine N-methyltransferase (rxn04682_c0), EC 2.1.1.103
   H+ + S-Adenosyl-homocysteine + Phosphocholine -> S-Adenosyl-L-methionine + Phosphodimethylethanolamine  (cytosol)
   Genes: EABAIN_05290

3. S-Adenosyl-L-methionine:methylethanolamine phosphate N-methyltransferase (rxn04681_c0), EC 2.1.1.103
   S-Adenosyl-L-methionine + N-Methylethanolamine phosphate -> H+ + S-Adenosyl-homocysteine + Phosphodimethylethanolamine  (cytosol)
   Genes: EABAIN_05290